One subsystem of Oscillatoria-nigro-viridis (paromita98/RECONSTRUCTION-OF-GENOME-SCALE-METABOLIC-MODEL), a genome-scale metabolic model of an organism or community that the file does not name: 21 reactions and 7 genes.

1. 2-phospho-D-glycerate hydro-lyase (phosphoenolpyruvate-forming), EC 4.2.1.11
   2-Phospho-D-glycerate <=> H2O + Phosphoenolpyruvate  (cytosol)
   Genes: NC_019729_1_5666461_5667729
   KEGG R00658; MetaNetX MNXR97932

2. ATP:pyruvate 2-O-phosphotransferase, EC 2.7.1.40
   H+ + ADP + Phosphoenolpyruvate => Pyruvate + ATP  (cytosol)
   Genes: NC_019729_1_4642957_4641227
   KEGG R00200; MetaNetX MNXR103371

3. ATP:pyruvate,water phosphotransferase, EC 2.7.9.2
   H2O + Pyruvate + ATP => Phosphate + 3 H+ + AMP + Phosphoenolpyruvate  (cytosol)
   Genes: NC_019729_1_5347898_5350258
   KEGG R00199; MetaNetX MNXR103140

4. GTP:pyruvate 2-O-phosphotransferase, EC 2.7.1.40
   H+ + Phosphoenolpyruvate + GDP => Pyruvate + GTP  (cytosol)
   Genes: NC_019729_1_4642957_4641227
   KEGG R00430; MetaNetX MNXR100460

5. CTP:pyruvate 2-O-phosphotransferase, EC 2.7.1.40
   H+ + Phosphoenolpyruvate + CDP => Pyruvate + CTP  (cytosol)
   Genes: NC_019729_1_4642957_4641227
   KEGG R00572; MetaNetX MNXR103373

6. UTP:pyruvate 2-O-phosphotransferase, EC 2.7.1.40
   H+ + UDP + Phosphoenolpyruvate => Pyruvate + UTP  (cytosol)
   Genes: NC_019729_1_4642957_4641227
   KEGG R00659; MetaNetX MNXR103372

7. ITP:pyruvate 2-O-phosphotransferase, EC 2.7.1.40
   H+ + Phosphoenolpyruvate + IDP => Pyruvate + ITP  (cytosol)
   Genes: NC_019729_1_4642957_4641227
   KEGG R00724; MetaNetX MNXR103374

8. dATP:pyruvate 2-O-phosphotransferase, EC 2.7.1.40
   H+ + Phosphoenolpyruvate + dADP => Pyruvate + dATP  (cytosol)
   Genes: NC_019729_1_4642957_4641227
   KEGG R01138; MetaNetX MNXR97145

9. dGTP:pyruvate 2-O-phosphotransferase, EC 2.7.1.40
   H+ + Phosphoenolpyruvate + dGDP => Pyruvate + dGTP  (cytosol)
   Genes: NC_019729_1_4642957_4641227
   KEGG R01858; MetaNetX MNXR95613

10. NTP:pyruvate O2-phosphotransferase, EC 2.7.1.40
   H+ + Phosphoenolpyruvate + NDP => Pyruvate + NTP  (cytosol)
   Genes: NC_019729_1_4642957_4641227
   KEGG R02320; MetaNetX MNXR107441

11. D-glucose-6-phosphate aldose-ketose-isomerase, EC 5.3.1.9
   D-glucose-6-phosphate <=> D-fructose-6-phosphate  (cytosol)
   Genes: NC_019729_1_5842249_5843790
   KEGG R00771; MetaNetX MNXR106678

12. beta-D-Glucose 6-phosphate ketol-isomerase, EC 5.3.1.9
   beta-D-Glucose 6-phosphate <=> D-fructose-6-phosphate  (cytosol)
   Genes: NC_019729_1_5842249_5843790

13. D-fructose-1,6-bisphosphate D-glyceraldehyde-3-phosphate-lyase (glycerone-phosphate-forming), EC 4.1.2.13, 4.1.2.7
   D-fructose-1,6-bisphosphate <=> Glycerone-phosphate + Glyceraldehyde3-phosphate  (cytosol)
   Genes: NC_019729_1_2340073_2341128
   KEGG R01068; MetaNetX MNXR99459

14. D-glyceraldehyde-3-phosphate aldose-ketose-isomerase, EC 5.3.1.1
   Glyceraldehyde3-phosphate <=> Glycerone-phosphate  (cytosol)
   Genes: NC_019729_1_1520301_1519579
   KEGG R01015; MetaNetX MNXR104918

15. Sedoheptulose 1,7-bisphosphate D-glyceraldehyde-3-phosphate-lyase, EC 4.1.2.13, 4.1.2.7
   Sedoheptulose 1,7-bisphosphate <=> Glycerone-phosphate + D-Erythrose4-phosphate  (cytosol)
   Genes: NC_019729_1_2340073_2341128
   KEGG R01829; MetaNetX MNXR99461

16. D-Fructose 1-phosphate D-glyceraldehyde-3-phosphate-lyase, EC 4.1.2.13, 4.1.2.7
   D-fructose-1-phosphate <=> Glycerone-phosphate + D-Glyceraldehyde  (cytosol)
   Genes: NC_019729_1_2340073_2341128
   KEGG R02568; MetaNetX MNXR99460

17. beta-D-fructose-1,6-bisphosphate D-glyceraldehyde-3-phosphate-lyase (glycerone-phosphate-forming), EC 4.1.2.13, 4.1.2.7
   1,6-di-O-phosphonato-beta-D-fructofuranose <=> Glycerone-phosphate + Glyceraldehyde3-phosphate  (cytosol)
   Genes: NC_019729_1_2340073_2341128

18. 2-Phospho-D-glycerate 2,3-phosphomutase, EC 5.4.2.12
   2-Phospho-D-glycerate <=> 3-Phosphoglycerate  (cytosol)
   Genes: NC_019729_1_1617412_1618938
   KEGG R01518; MetaNetX MNXR102547

19. alpha-D-Glucose 6-phosphate ketol-isomerase, EC 5.3.1.9
   D-glucose-6-phosphate <=> beta-D-Glucose 6-phosphate  (cytosol)
   Genes: NC_019729_1_5842249_5843790

20. 3-Phospho-D-erythronate hydro-lyase, EC 4.2.1.11
   3-Phospho-D-erythronate <=> H2O + Phosphoenol-4-deoxy-3-tetrulosonate  (cytosol)
   Genes: NC_019729_1_5666461_5667729
   KEGG R04206; MetaNetX MNXR108733

21. alpha-D-Glucose 6-phosphate ketol-isomerase, EC 5.3.1.9
   6-O-phosphonato-alpha-D-glucopyranose <=> 6-O-phosphonato-beta-D-fructofuranose  (cytosol)
   Genes: NC_019729_1_5842249_5843790

Subsystem: glycolysis V (Pyrococcus)